Transport, Endoplasmic Reticular in Homo sapiens
Subsystem of Recon3D_consistent (saracardoso/Metabolic_Models), a genome-scale metabolic model of Homo sapiens. It holds 208 reactions and 16 genes.
The model file names no subsystems; reactions are grouped by the subsystem or pathway that their identifiers have in BiGG, VMH, KEGG or MetaCyc, so a group may be only a fragment of its pathway.

- 11docrtsl c [cytosol] ⇌ 11docrtsl c [endoplasmic reticulum]. 11-deoxycortisol intracellular transport, no gene assigned. MetaNetX MNXR94673.
- 5alpha-Dihydrotestosterone glucuronide [cytosol] ⇌ 5alpha-Dihydrotestosterone glucuronide [endoplasmic reticulum]. Glucuronidated compound transport, no gene assigned. MetaNetX MNXR95057.
- Cholesta-5,7-dien-3beta-ol [endoplasmic reticulum] ⇌ Cholesta-5,7-dien-3beta-ol [cytosol]. Cholesterol precursor intracellular transport, no gene assigned. MetaNetX MNXR95108.
- Acetaldehyde [endoplasmic reticulum] ⇌ Acetaldehyde [cytosol]. Acetaldehyde reversible transport (ER), no gene assigned. MetaNetX MNXR95212.
- Acetyl-CoA [cytosol] ⇌ Acetyl-CoA [endoplasmic reticulum]. Acetyl-coa transport, encoded by SLC33A1. MetaNetX MNXR95223.
- S-Adenosyl-L-methionine [cytosol] ⇌ S-Adenosyl-L-methionine [endoplasmic reticulum]. S-Adenosyl-L-methionine intracellular diffusion, no gene assigned. MetaNetX MNXR95809.
- Androsterone glucuronide [cytosol] ⇌ Androsterone glucuronide [endoplasmic reticulum]. Glucuronidated compound transport (ER), no gene assigned. MetaNetX MNXR95837.
- Andrstrn c [endoplasmic reticulum] ⇌ Andrstrn c [cytosol]. Androsterone intracellular transport, no gene assigned. MetaNetX MNXR95838.
- ADP [endoplasmic reticulum] + ATP [cytosol] ⇌ ADP [cytosol] + ATP [endoplasmic reticulum]. ADP/ATP transporter, endoplasmic reticulum (EC 2.7.4.6), no gene assigned. Rhea 34999, 35000; KEGG R00124; MetaNetX MNXR96123.
- Benzoate [cytosol] ⇌ Benzoate [endoplasmic reticulum]. Benzene transporter, endoplasmic reticulum, no gene assigned. Rhea 32812, 32813; MetaNetX MNXR96370.
- Ceramide (homo sapiens) [cytosol] ⇌ Ceramide (homo sapiens) [endoplasmic reticulum]. Ceramide transport protein, encoded by CERT1. MetaNetX MNXR96644.
- Glucocerebroside (homo sapiens) [cytosol] ⇌ Glucocerebroside (homo sapiens) [endoplasmic reticulum]. Ceramide transport protein, encoded by CERT1. MetaNetX MNXR96646.
- Choline [endoplasmic reticulum] ⇌ Choline [cytosol]. Choline intracellular transport, no gene assigned. Rhea 32753, 32754; MetaNetX MNXR96693.
- Crtsl c [cytosol] ⇌ Crtsl c [endoplasmic reticulum]. Cortisol intracellular transport, no gene assigned. MetaNetX MNXR96917.
- Diacylglycerol (homo sapiens) [endoplasmic reticulum] → Diacylglycerol (homo sapiens) [cytosol]. Diacylglycerol ER export, no gene assigned. Rhea 39724, 39723; MetaNetX MNXR97133.
- Dehydroepiandrosterone [endoplasmic reticulum] ⇌ Dehydroepiandrosterone [cytosol]. Dehydroepiandrosterone transport, no gene assigned. MetaNetX MNXR97398.
- Hydroxylated ebastine [endoplasmic reticulum] ⇌ Hydroxylated ebastine [cytosol]. Xenobiotic transport, no gene assigned. MetaNetX MNXR97869.
- 17beta-estradiol 3-glucosiduronic acid [cytosol] ⇌ 17beta-estradiol 3-glucosiduronic acid [endoplasmic reticulum]. Glucuronidated compound transport, no gene assigned. MetaNetX MNXR97954.
- Estriol c [endoplasmic reticulum] ⇌ Estriol c [cytosol]. Estriol intracellular transport, no gene assigned. MetaNetX MNXR97958.
- Estrone cytosol [endoplasmic reticulum] ⇌ Estrone cytosol [cytosol]. Estrone intracellular transport, no gene assigned. MetaNetX MNXR97963.
- Flavin adenine dinucleotide reduced [cytosol] → Flavin adenine dinucleotide reduced [endoplasmic reticulum]. FADH2 transporter, endoplasmic reticulum, no gene assigned. MetaNetX MNXR99212.
- Flavin adenine dinucleotide oxidized [endoplasmic reticulum] → Flavin adenine dinucleotide oxidized [cytosol]. FAD transporter, endoplasmic reticulum, no gene assigned. MetaNetX MNXR99217.
- Formate [cytosol] ⇌ Formate [endoplasmic reticulum]. FOR transporter, endoplasmic reticulum, no gene assigned. Rhea 29681, 29680; MetaNetX MNXR99620.
- Glucosaminyl-acylphosphatidylinositol [cytosol] → Glucosaminyl-acylphosphatidylinositol [endoplasmic reticulum]. Glucosaminyl-acylphosphatidylinositol ER flippase, no gene assigned. MetaNetX MNXR99918.
- D-Glucose [cytosol] ⇌ D-Glucose [endoplasmic reticulum]. Glucose transport, endoplasmic reticulum, no gene assigned. MetaNetX MNXR100188.
- L-Gulono-1,4-lactone [cytosol] → L-Gulono-1,4-lactone [endoplasmic reticulum]. Gulonolactone endoplasmic reticular transport, no gene assigned. MetaNetX MNXR100470.
- L-gulonate [endoplasmic reticulum] → L-gulonate [cytosol]. L-gulonate endoplasmic reticular export, no gene assigned. MetaNetX MNXR100474.
- H2O [cytosol] ⇌ H2O [endoplasmic reticulum]. H2O endoplasmic reticulum transport, no gene assigned. Rhea 29668, 29669; MetaNetX MNXR98641.
- 4,17 dihydroxy estradiol [cytosol] ⇌ 4,17 dihydroxy estradiol [endoplasmic reticulum]. Hydroxylated estrogen derivative transport, no gene assigned. MetaNetX MNXR100610.
- Leukotriene A4 cytosol [cytosol] ⇌ Leukotriene A4 cytosol [endoplasmic reticulum]. Leukotriene intracellular transport, no gene assigned. MetaNetX MNXR101044.
- Leukotriene B4(1-) [cytosol] ⇌ Leukotriene B4(1-) [endoplasmic reticulum]. Leukotriene intracellular transport, no gene assigned. MetaNetX MNXR101045.
- Nicotinamide adenine dinucleotide - reduced [cytosol] → Nicotinamide adenine dinucleotide - reduced [endoplasmic reticulum]. NADH transporter, endoplasmic reticulum, no gene assigned. MetaNetX MNXR101881.
- Nicotinamide adenine dinucleotide phosphate - reduced [cytosol] → Nicotinamide adenine dinucleotide phosphate - reduced [endoplasmic reticulum]. NADPH transporter, endoplasmic reticulum, no gene assigned. MetaNetX MNXR101894.
- Nicotinamide adenine dinucleotide phosphate [endoplasmic reticulum] → Nicotinamide adenine dinucleotide phosphate [cytosol]. NADP transporter, endoplasmic reticulum, no gene assigned. MetaNetX MNXR101896.
- Nicotinamide adenine dinucleotide [endoplasmic reticulum] → Nicotinamide adenine dinucleotide [cytosol]. NAD transporter, endoplasmic reticulum, no gene assigned. MetaNetX MNXR101900.
- O2 [cytosol] ⇌ O2 [endoplasmic reticulum]. O2  transport  endoplasmic reticulum, no gene assigned. MetaNetX MNXR102090.
- Phosphatidic acid (homo sapiens) [cytosol] ⇌ Phosphatidic acid (homo sapiens) [endoplasmic reticulum]. Phosphatidate scramblase, no gene assigned. MetaNetX MNXR102388.
- Phosphatidylcholine (homo sapiens) [cytosol] ⇌ Phosphatidylcholine (homo sapiens) [endoplasmic reticulum]. Phosphatidylcholine scramblase, no gene assigned. MetaNetX MNXR102409.
- Phosphate [endoplasmic reticulum] ⇌ Phosphate [cytosol]. Phosphate transport, endoplasmic reticulum, encoded by SLC37A4. Rhea 32824, 32826; MetaNetX MNXR102871.
- Diphosphate [cytosol] ⇌ Diphosphate [endoplasmic reticulum]. Diphosphate transporter, endoplasmic reticulum, no gene assigned. MetaNetX MNXR103112.
- Prgnlone c [cytosol] ⇌ Prgnlone c [endoplasmic reticulum]. Pregnenolone intracellular transport, no gene assigned. MetaNetX MNXR103167.
- 13-cis-retinoyl glucuronide [endoplasmic reticulum] → 13-cis-retinoyl glucuronide [cytosol]. Retinoyl glucuronide efflux (13-cis) from ER, no gene assigned. MetaNetX MNXR104010.
- 13-cis-retinoyl glucuronide [cytosol] → 13-cis-retinoyl glucuronide [extracellular space]. Retinoyl glucuronide efflux (13-cis), no gene assigned. MetaNetX MNXR104010.
- Retinoyl glucuronide [endoplasmic reticulum] → Retinoyl glucuronide [cytosol]. Retinoyl glucuronide efflux from ER, no gene assigned. MetaNetX MNXR104009.
- 13-cis-retinoate [cytosol] → 13-cis-retinoate [endoplasmic reticulum]. Retinoic acid transport in ER (13-cis), no gene assigned. MetaNetX MNXR103427.
- Sphinganine 1 phosphate [cytosol] ⇌ Sphinganine 1 phosphate [endoplasmic reticulum]. Sphinganine 1 phosphate endoplasmic reticular transport, no gene assigned. Rhea 38673, 38672; MetaNetX MNXR104482.
- Sphingosine cytosol [cytosol] ⇌ Sphingosine cytosol [endoplasmic reticulum]. Sphingosine intracellular transport, no gene assigned. MetaNetX MNXR104484.
- Testosterone 3-glucosiduronic acid [cytosol] ⇌ Testosterone 3-glucosiduronic acid [endoplasmic reticulum]. Glucuronidated compound transport, no gene assigned. MetaNetX MNXR104956.
- Tststerone c [endoplasmic reticulum] ⇌ Tststerone c [cytosol]. Testosterone intracellular transport, no gene assigned. MetaNetX MNXR104959.
- Thromboxane A2 [cytosol] ⇌ Thromboxane A2 [endoplasmic reticulum]. Thromboxane A2 intracellular transport, no gene assigned. MetaNetX MNXR104980.
- 7alpha,12alpha-Dihydroxycholest-4-en-3-one [cytosol] ⇌ 7alpha,12alpha-Dihydroxycholest-4-en-3-one [endoplasmic reticulum]. Lipid, flip-flop intracellular transport, no gene assigned. MetaNetX MNXR105235.
- 7-alpha,25-Dihydroxycholesterol [endoplasmic reticulum] ⇌ 7-alpha,25-Dihydroxycholesterol [cytosol]. 25 trihydroxy cholesterol transport, no gene assigned. MetaNetX MNXR105240.
- Alpha-D-Ribose 5-phosphate [cytosol] ⇌ Alpha-D-Ribose 5-phosphate [endoplasmic reticulum]. Free diffusion, no gene assigned. MetaNetX MNXR103411.
- D-Ribulose 5-phosphate [cytosol] ⇌ D-Ribulose 5-phosphate [endoplasmic reticulum]. Free diffusion, no gene assigned. MetaNetX MNXR105400.
- UDPglucose [cytosol] ⇌ UDPglucose [endoplasmic reticulum]. Postulated transport reaction, no gene assigned. MetaNetX MNXR143086.
- UDPglucose [cytosol] + UMP [endoplasmic reticulum] ⇌ UDPglucose [endoplasmic reticulum] + UMP [cytosol]. UDP-Glc endoplasmic reticulum transport via CMP antiport, no gene assigned. MetaNetX MNXR143429.
- UDP-D-xylose [cytosol] + UMP [endoplasmic reticulum] ⇌ UDP-D-xylose [endoplasmic reticulum] + UMP [cytosol]. UDP-Xyl endoplasmic reticular transport via CMP antiport, no gene assigned. MetaNetX MNXR105075.
- UMP [cytosol] ⇌ UMP [endoplasmic reticulum]. UMP transport (ER), no gene assigned. Rhea 27927, 27929; MetaNetX MNXR105127.
- UDP-N-acetyl-D-glucosamine [cytosol] + UMP [endoplasmic reticulum] → UDP-N-acetyl-D-glucosamine [endoplasmic reticulum] + UMP [cytosol]. Drug/Metabolite Transporter (DMT) TCDB:2.A.7.12.7, encoded by SLC35A3. MetaNetX MNXR105086.
- UDP-D-glucuronate [endoplasmic reticulum] + UMP [cytosol] ⇌ UDP-D-glucuronate [cytosol] + UMP [endoplasmic reticulum]. UDPGlcA endoplasmic reticulum transport via UMP antiport, encoded by SLC35D1. MetaNetX MNXR105065.
- UDP-D-glucuronate [cytosol] ⇌ UDP-D-glucuronate [endoplasmic reticulum]. Utilized transport, no gene assigned. MetaNetX MNXR105066.
- UDPgalactose [cytosol] + UMP [endoplasmic reticulum] → UDPgalactose [endoplasmic reticulum] + UMP [cytosol]. HMR 6385, encoded by SLC35A2.
- N-Acetyl-D-glucosamine [cytosol] ⇌ N-Acetyl-D-glucosamine [endoplasmic reticulum]. Postulated transport reaction, no gene assigned. MetaNetX MNXR95252.
- N-Acetyl-D-glucosamine [lysosome] ⇌ N-Acetyl-D-glucosamine [endoplasmic reticulum]. Transport Reaction, no gene assigned.
- Hexadecanoate (n-C16:0) [lysosome] → Hexadecanoate (n-C16:0) [endoplasmic reticulum]. Transport Reaction, no gene assigned.
- L-Carnitine [endoplasmic reticulum] + Hexadecanoate (n-C16:0) [cytosol] ⇌ L-Carnitine [cytosol] + Hexadecanoate (n-C16:0) [endoplasmic reticulum]. Utilized transport, no gene assigned. MetaNetX MNXR106318.
- L-Carnitine [cytosol] + Linoleyl carnitine [endoplasmic reticulum] → L-Carnitine [endoplasmic reticulum] + Linoleyl carnitine [cytosol]. Facilitated diffusion, no gene assigned. MetaNetX MNXR105419.
- L-Carnitine [endoplasmic reticulum] + Octadecenoate (n-C18:1) [cytosol] ⇌ L-Carnitine [cytosol] + Octadecenoate (n-C18:1) [endoplasmic reticulum]. Utilized transport, no gene assigned. MetaNetX MNXR106319.
- L-Carnitine [endoplasmic reticulum] + Stearidonic acid C18:4, n-3 [cytosol] ⇌ L-Carnitine [cytosol] + Stearidonic acid C18:4, n-3 [endoplasmic reticulum]. Utilized transport, no gene assigned. MetaNetX MNXR106320.
- L-Carnitine [cytosol] + Gamma-linolenic acid [endoplasmic reticulum] → L-Carnitine [endoplasmic reticulum] + Gamma-linolenic acid [cytosol]. Utilized transport, no gene assigned. MetaNetX MNXR106322.
- L-Carnitine [endoplasmic reticulum] + Hexadecenoate (n-C16:1) [cytosol] ⇌ L-Carnitine [cytosol] + Hexadecenoate (n-C16:1) [endoplasmic reticulum]. Utilized transport, no gene assigned. MetaNetX MNXR106324.
- L-Carnitine [cytosol] + Dihomo-gamma-linolenic acid (n-6) [endoplasmic reticulum] → L-Carnitine [endoplasmic reticulum] + Dihomo-gamma-linolenic acid (n-6) [cytosol]. Utilized transport, no gene assigned. MetaNetX MNXR106325.
- Coenzyme A + Stearoylcarnitine ⇌ L-Carnitine + Stearoyl-CoA (n-C18:0CoA) in the endoplasmic reticulum. Carnitine O-Acetyltransferase, encoded by CRAT.
- Coenzyme A + Octadecenoyl carnitine ⇌ L-Carnitine + Octadecenoyl-CoA (n-C18:1CoA) in the endoplasmic reticulum. Carnitine O-Acetyltransferase, encoded by CRAT.
- Docosanoylcarnitine [endoplasmic reticulum] + L-Carnitine [cytosol] ⇌ Docosanoylcarnitine [cytosol] + L-Carnitine [endoplasmic reticulum]. HMR 2851, encoded by SLC22A5.
- Octadecatrienoylcarnitine + Coenzyme A ⇌ L-Carnitine + Alpha-Linolenoyl-CoA in the endoplasmic reticulum. Carnitine O-Acetyltransferase, encoded by CRAT.
- L-Carnitine [endoplasmic reticulum] + Stearidonyl carnitine [cytosol] ⇌ L-Carnitine [cytosol] + Stearidonyl carnitine [endoplasmic reticulum]. HMR 2861, encoded by SLC22A5.
- L-Carnitine [endoplasmic reticulum] + Timnodonyl carnitine [cytosol] ⇌ L-Carnitine [cytosol] + Timnodonyl carnitine [endoplasmic reticulum]. HMR 2865, encoded by SLC22A5.
- L-Carnitine [cytosol] + Gamma-linolenyl carnitine [endoplasmic reticulum] ⇌ L-Carnitine [endoplasmic reticulum] + Gamma-linolenyl carnitine [cytosol]. HMR 2884, encoded by SLC22A5.
- Coenzyme A + Gamma-linolenyl carnitine ⇌ L-Carnitine + Gamma-linolenoyl-CoA in the endoplasmic reticulum. Carnitine O-Acetyltransferase, encoded by CRAT.
- L-Carnitine [cytosol] + Dihomo-gamma-linolenyl carnitine [endoplasmic reticulum] ⇌ L-Carnitine [endoplasmic reticulum] + Dihomo-gamma-linolenyl carnitine [cytosol]. HMR 2888, encoded by SLC22A5.
- Arachidonic acid [cytosol] + L-Carnitine [endoplasmic reticulum] ⇌ Arachidonic acid [endoplasmic reticulum] + L-Carnitine [cytosol]. Utilized transport, no gene assigned. MetaNetX MNXR106317.
- Arachidonic acid [cytosol] ⇌ Arachidonic acid [endoplasmic reticulum]. Intracellular transport, no gene assigned. MetaNetX MNXR95918.
- L-Carnitine [endoplasmic reticulum] + Linoleic acid (all cis C18:2) n-6 [cytosol] ⇌ L-Carnitine [cytosol] + Linoleic acid (all cis C18:2) n-6 [endoplasmic reticulum]. Utilized transport, no gene assigned. MetaNetX MNXR106321.
- L-Carnitine [cytosol] + Alpha-Linolenic acid, C18:3, n-3 [endoplasmic reticulum] → L-Carnitine [endoplasmic reticulum] + Alpha-Linolenic acid, C18:3, n-3 [cytosol]. Utilized transport, no gene assigned. MetaNetX MNXR106323.
- L-Carnitine [cytosol] ⇌ L-Carnitine [endoplasmic reticulum]. Active transport, no gene assigned. Rhea 34962, 34960; MetaNetX MNXR96906.
- O Acetylcarnitine [endoplasmic reticulum] + L-Carnitine [cytosol] ⇌ O Acetylcarnitine [cytosol] + L-Carnitine [endoplasmic reticulum]. Mitochondrial Carrier (MC) TCDB:2.A.29.8.3, encoded by SLC25A20. Rhea 49911, 49909; MetaNetX MNXR96898.
- L-Carnitine [cytosol] + L-Palmitoylcarnitine [endoplasmic reticulum] ⇌ L-Carnitine [endoplasmic reticulum] + L-Palmitoylcarnitine [cytosol]. Facilitated diffusion, no gene assigned. MetaNetX MNXR105417.
- L-Carnitine [cytosol] + Stearoylcarnitine [endoplasmic reticulum] ⇌ L-Carnitine [endoplasmic reticulum] + Stearoylcarnitine [cytosol]. HMR 2817, encoded by SLC22A5.
- L-Carnitine [cytosol] + Octadecenoyl carnitine [endoplasmic reticulum] ⇌ L-Carnitine [endoplasmic reticulum] + Octadecenoyl carnitine [cytosol]. HMR 2821, encoded by SLC22A5.
- Docosanoylcarnitine + Coenzyme A ⇌ L-Carnitine + Docosanoyl Coenzyme A in the endoplasmic reticulum. Carnitine O-Acetyltransferase, encoded by CRAT.
- Octadecatrienoylcarnitine [endoplasmic reticulum] + L-Carnitine [cytosol] ⇌ Octadecatrienoylcarnitine [cytosol] + L-Carnitine [endoplasmic reticulum]. HMR 2857, encoded by SLC22A5.
- L-Carnitine + Stearidonyl coenzyme A ⇌ Coenzyme A + Stearidonyl carnitine in the endoplasmic reticulum. Carnitine O-Acetyltransferase, encoded by CRAT.
- L-Carnitine + Timnodonyl coenzyme A ⇌ Coenzyme A + Timnodonyl carnitine in the endoplasmic reticulum. Carnitine O-Acetyltransferase, encoded by CRAT.
- Coenzyme A + Dihomo-gamma-linolenyl carnitine ⇌ L-Carnitine + Dihomo-gamma-linolenyl coenzyme A in the endoplasmic reticulum. Carnitine O-Acetyltransferase, encoded by CRAT.
- Dihomo-gamma-linolenyl coenzyme A [cytosol] ⇌ Dihomo-gamma-linolenyl coenzyme A [endoplasmic reticulum]. Utilized transport, no gene assigned. MetaNetX MNXR106330.
- L-Carnitine [cytosol] + Hexadecenoyl carnitine [endoplasmic reticulum] → L-Carnitine [endoplasmic reticulum] + Hexadecenoyl carnitine [cytosol]. Facilitated diffusion, no gene assigned. MetaNetX MNXR105418.
- Gamma-linolenoyl-CoA [cytosol] ⇌ Gamma-linolenoyl-CoA [endoplasmic reticulum]. Utilized transport, no gene assigned. MetaNetX MNXR101111.
- 2 Octadecenoate (n-C18:1) [cytosol] ⇌ 2 Octadecenoate (n-C18:1) [endoplasmic reticulum]. Transport of octadecenoyl coA into the enterocytes, encoded by FABP1. MetaNetX MNXR102145.
- Hexadecanoate (n-C16:0) [endoplasmic reticulum] → Hexadecanoate (n-C16:0) [cytosol]. Palmitate ER export, no gene assigned. Rhea 45257, 45256; MetaNetX MNXR99101.
- Bilirubin cytosol [cytosol] + Sodium [cytosol] ⇌ Bilirubin cytosol [endoplasmic reticulum] + Sodium [endoplasmic reticulum]. Resistance-Nodulation-Cell Division (RND) TCDB:2.A.65.1.1, encoded by CP. MetaNetX MNXR105407.
- Bilirubin cytosol [cytosol] ⇌ Bilirubin cytosol [endoplasmic reticulum]. Lipid, flip-flop intracellular transport, no gene assigned. MetaNetX MNXR96262.
- Stearidonic acid C18:4, n-3 [lysosome] → Stearidonic acid C18:4, n-3 [endoplasmic reticulum]. Solute carrier family 27 (fatty acid transporter), member 5 TCDB:4.C.1.1.5 TCDB:4.C.1.1.8, encoded by SLC27A5. MetaNetX MNXR104604.
- Choloyl-CoA(4-) [endoplasmic reticulum] ⇌ Choloyl-CoA(4-) [cytosol]. Postulated transport reaction, no gene assigned. MetaNetX MNXR105412.
- Chenodeoxycholate [cytosol] ⇌ Chenodeoxycholate [endoplasmic reticulum]. Facilitated diffusion, no gene assigned. MetaNetX MNXR105415.
- 3alpha,7alpha,12alpha-Trihydroxy-5beta-cholestanoate [cytosol] → 3alpha,7alpha,12alpha-Trihydroxy-5beta-cholestanoate [endoplasmic reticulum]. Transport reaction, no gene assigned. MetaNetX MNXR104803.
- Chsterol c [lysosome] ⇌ Chsterol c [endoplasmic reticulum]. Vesicular Transport, no gene assigned.
- Chsterol c [endoplasmic reticulum] ⇌ Chsterol c [cytosol]. Transport of cholesterol into the cytosol, no gene assigned. Rhea 39747, 39749; MetaNetX MNXR96700.
- D-Glucose 6-phosphate [cytosol] + Phosphate [endoplasmic reticulum] → D-Glucose 6-phosphate [endoplasmic reticulum] + Phosphate [cytosol]. Glucose 6-phosphate, inorganic phosphate antiport, endoplasmic reticular transport, encoded by SLC37A4. MetaNetX MNXR99914.
- D-Glucose 6-phosphate [cytosol] ⇌ D-Glucose 6-phosphate [endoplasmic reticulum]. Glucose 6 phosphate endoplasmic reticular transport via diffusion, encoded by SLC37A4. MetaNetX MNXR99915.
- 2-[(4R)-4-[(1S,2S,5R,7R,10R,11S,14R,15R)-2,15-dimethyl-5-(sulfonatooxy)tetracyclo[8.7.0.0^{2,7}.0^{11,15}]heptadecan-14-yl]pentanamido]ethane-1-sulfonate [cytosol] + ATP [cytosol] + H2O [cytosol] → 2-[(4R)-4-[(1S,2S,5R,7R,10R,11S,14R,15R)-2,15-dimethyl-5-(sulfonatooxy)tetracyclo[8.7.0.0^{2,7}.0^{11,15}]heptadecan-14-yl]pentanamido]ethane-1-sulfonate [extracellular space] + ADP [cytosol] + H+ [cytosol] + Phosphate [cytosol]. ATP-binding Cassette (ABC) TCDB:3.A.1.208.8, encoded by ABCC1. MetaNetX MNXR106316.
- Sodium [cytosol] + Phosphate [cytosol] ⇌ Sodium [endoplasmic reticulum] + Phosphate [endoplasmic reticulum]. Utilized transport, no gene assigned. MetaNetX MNXR102849.
- Farnesyl diphosphate [cytosol] ⇌ Farnesyl diphosphate [endoplasmic reticulum]. Transport of Farnesyl diphosphate into the endoplasmic reticulum, no gene assigned. MetaNetX MNXR99646.
- Lithocholate [endoplasmic reticulum] ⇌ Lithocholate [cytosol]. Transport of Lithocholate, Intracellular, no gene assigned.
- 5alpha-androstane-3,17-dione [endoplasmic reticulum] + ATP [cytosol] + H2O [cytosol] → ADP [cytosol] + 5alpha-androstane-3,17-dione [cytosol] + H+ [cytosol] + Phosphate [cytosol]. Transport of 5Alpha-Androstane-3, 17-Dione, Endoplasmatic Reticulum, no gene assigned.
- Cholesterol-ester-palm [endoplasmic reticulum] → Cholesterol-ester-palm [cytosol]. Transport of Cholesterol-Ester-Palm, Endoplasmatic Reticulum, within Lipoproteins, no gene assigned.
- Desmosterol; 3beta-cholesta-5,24-dien-3-ol [endoplasmic reticulum] → Desmosterol; 3beta-cholesta-5,24-dien-3-ol [cytosol]. Transport of Desmosterol, Endoplasmatic Reticulum, within Lipoproteins, no gene assigned.
- 15(R)-HEPE [endoplasmic reticulum] + ATP [endoplasmic reticulum] + H2O [endoplasmic reticulum] → 15(R)-HEPE [cytosol] + ADP [endoplasmic reticulum] + H+ [endoplasmic reticulum] + Phosphate [endoplasmic reticulum]. Transport of 15(R)-HEPE, Endoplasmatic Reticulum, Active Transport, no gene assigned.
- 12 hydroxy arachidonic acid [endoplasmic reticulum] + ATP [endoplasmic reticulum] + H2O [endoplasmic reticulum] → 12 hydroxy arachidonic acid [cytosol] + ADP [endoplasmic reticulum] + H+ [endoplasmic reticulum] + Phosphate [endoplasmic reticulum]. Transport of 12 Hydroxy Arachidonic Acid, Endoplasmatic Reticulum, Active Transport, no gene assigned.
- Cocaine [cytosol] ⇌ Cocaine [endoplasmic reticulum]. Transport of Cocaine, Endoplasmic Reticulum, no gene assigned.
- Lanosterol [endoplasmic reticulum] → Lanosterol [cytosol]. Transport of Lanosterol, Endoplasmic Reticulum, no gene assigned.
- Ammonium [cytosol] ⇌ Ammonium [endoplasmic reticulum]. Ammonia Er Transport, Diffusion, no gene assigned.
- Cholesterol ester (from FULLR2) [cytosol] ⇌ Cholesterol ester (from FULLR2) [endoplasmic reticulum]. HMR 0020, no gene assigned.
- UDPgalactose [cytosol] → UDPgalactose [endoplasmic reticulum]. UDPgalactose Transport, Endoplasmatic Reticulum, no gene assigned.
- Rtotal c [cytosol] ⇌ Rtotal c [endoplasmic reticulum]. Fatty Acid Intracellular Transport, no gene assigned.
- 5(S)-HETE [cytosol] → 5(S)-HETE [endoplasmic reticulum]. HMR 0966, no gene assigned.
- Prostaglandin-g2 [cytosol] ⇌ Prostaglandin-g2 [endoplasmic reticulum]. HMR 1306, no gene assigned.
- Prostaglandin H2 [cytosol] ⇌ Prostaglandin H2 [endoplasmic reticulum]. HMR 1311, no gene assigned.
- Prostaglandin D2 [cytosol] ⇌ Prostaglandin D2 [endoplasmic reticulum]. HMR 1331, no gene assigned.
- Prostaglandin G1 [cytosol] + 2 H+ [cytosol] ⇌ Prostaglandin H1 [cytosol] + H2O [endoplasmic reticulum]. Prostaglandin-Endoperoxide Synthase, encoded by PTGS2 or PTGS1.
- 3alpha,7alpha,12alpha-Trihydroxy-5beta-cholestanoyl-CoA [cytosol] ⇌ 3alpha,7alpha,12alpha-Trihydroxy-5beta-cholestanoyl-CoA [endoplasmic reticulum]. 7Alpha-Hydroxycholest-4-En-3-One 12Alpha-Hydroxylase, encoded by CYP8B1.
- Sphingomyelin (homo sapiens) [cytosol] ⇌ Sphingomyelin (homo sapiens) [endoplasmic reticulum]. HMR 0771, no gene assigned.
- Timnodonic acid C20:5, n-3 [cytosol] ⇌ Timnodonic acid C20:5, n-3 [endoplasmic reticulum]. HMR 2569, no gene assigned.
- Dolichol phosphate, human liver homolog [endoplasmic reticulum] → Dolichol phosphate, human liver homolog [cytosol]. HMR 7257, no gene assigned.
- All-trans-Retinol [cytosol] ⇌ All-trans-Retinol [endoplasmic reticulum]. HMR 6629, no gene assigned.
- Estrone 3-sulfate [cytosol] ⇌ Estrone 3-sulfate [endoplasmic reticulum]. HMR 7944, no gene assigned.
- 1,2-Diacylglycerol-Ld-Pe-Pool [endoplasmic reticulum] → 1,2-Diacylglycerol-Ld-Pe-Pool [cytosol]. HMR 9625, no gene assigned.
- Sulfate [endoplasmic reticulum] ⇌ Sulfate [cytosol]. HMR 9626, no gene assigned.
- Oxidized glutathione [endoplasmic reticulum] ⇌ Oxidized glutathione [cytosol]. HMR 9628, no gene assigned.
- ({[(mannosyl),(phosphoethanolaminyl)]-dimannosyl},{phosphoethanolaminyl})-mannosyl-glucosaminyl-acylphosphatidylinositol-Protein (M4B) [endoplasmic reticulum] ⇌ ({[(mannosyl),(phosphoethanolaminyl)]-dimannosyl},{phosphoethanolaminyl})-mannosyl-glucosaminyl-acylphosphatidylinositol-Protein (M4B) [cytosol]. HMR 9631, no gene assigned.
- Hydrogen peroxide [cytosol] ⇌ Hydrogen peroxide [endoplasmic reticulum]. Hydrogen peroxide transport, endoplasmic reticulum, no gene assigned. MetaNetX MNXR98640.
- 11-Deoxycorticosterone [cytosol] ⇌ 11-Deoxycorticosterone [endoplasmic reticulum]. 11-deoxycorticosterone intracellular transport, no gene assigned. MetaNetX MNXR94674.
- 5alpha-Dihydrotestosterone [endoplasmic reticulum] ⇌ 5alpha-Dihydrotestosterone [cytosol]. 5 alpha dihydrotesterone intracellular transport, no gene assigned. MetaNetX MNXR95060.
- 6 beta hydroxy testosterone [cytosol] ⇌ 6 beta hydroxy testosterone [endoplasmic reticulum]. Hydroxylated testosterone transport, no gene assigned. MetaNetX MNXR95098.
- Etiocholan-3alpha-ol-17-one 3-glucuronide [cytosol] ⇌ Etiocholan-3alpha-ol-17-one 3-glucuronide [endoplasmic reticulum]. Glucuronidated compound transport, no gene assigned. MetaNetX MNXR95624.
- S-Adenosyl-L-homocysteine [cytosol] ⇌ S-Adenosyl-L-homocysteine [endoplasmic reticulum]. S-Adenosyl-L-homocysteine intracellular diffusion, no gene assigned. MetaNetX MNXR95626.
- AMP [endoplasmic reticulum] + ATP [cytosol] ⇌ AMP [cytosol] + ATP [endoplasmic reticulum]. AMP/ATP transporter, endoplasmic reticulum, no gene assigned. MetaNetX MNXR96124.
- Bilirubin monoglucuronide [cytosol] ⇌ Bilirubin monoglucuronide [endoplasmic reticulum]. Glucuronidated compound transport, no gene assigned. MetaNetX MNXR96257.
- Bilirubin beta-diglucuronide [cytosol] ⇌ Bilirubin beta-diglucuronide [endoplasmic reticulum]. Glucuronidated compound transport, no gene assigned. MetaNetX MNXR96253.
- Carbamoyl phosphate [cytosol] + Phosphate [cytosol] + Diphosphate [cytosol] ⇌ Carbamoyl phosphate [endoplasmic reticulum] + Phosphate [endoplasmic reticulum] + Diphosphate [endoplasmic reticulum]. Carbamoyl phosphate transport, endoplasmic reticulum, no gene assigned. MetaNetX MNXR96487.
- CO2 [cytosol] ⇌ CO2 [endoplasmic reticulum]. CO2 endoplasmic reticular transport via diffusion, no gene assigned. MetaNetX MNXR96810.
- Coenzyme A [cytosol] ⇌ Coenzyme A [endoplasmic reticulum]. COA transporter, endoplasmic reticulum, no gene assigned. MetaNetX MNXR96815.
- Ebastine c [endoplasmic reticulum] ⇌ Ebastine c [cytosol]. Xenobiotic transport, no gene assigned. MetaNetX MNXR97870.
- Estradiol c [endoplasmic reticulum] ⇌ Estradiol c [cytosol]. Estradiol intracellular transport, no gene assigned. MetaNetX MNXR97955.
- 16-Glucuronide-estriol [cytosol] ⇌ 16-Glucuronide-estriol [endoplasmic reticulum]. Glucuronidated compound transport, no gene assigned. MetaNetX MNXR97957.
- Estrone 3-glucosiduronic acid [cytosol] ⇌ Estrone 3-glucosiduronic acid [endoplasmic reticulum]. Glucuronidated compound transport, no gene assigned. MetaNetX MNXR97960.
- Phosphate [endoplasmic reticulum] + Diphosphate [cytosol] ⇌ Phosphate [cytosol] + Diphosphate [endoplasmic reticulum]. Utilized transport, no gene assigned. MetaNetX MNXR106329.
- 2 Phosphatidylethanolamine (homo sapiens) [cytosol] ⇌ 2 Phosphatidylethanolamine (homo sapiens) [endoplasmic reticulum]. Transport of Lysophosphatidylethanolamine, encoded by FABP1.
- Phosphatidylethanolamine (homo sapiens) [cytosol] ⇌ Phosphatidylethanolamine (homo sapiens) [endoplasmic reticulum]. Phosphatidylethanolamine scramblase, no gene assigned. MetaNetX MNXR102505.
- 2 Palmitoyl-CoA (n-C16:0CoA) [cytosol] ⇌ 2 Palmitoyl-CoA (n-C16:0CoA) [endoplasmic reticulum]. Transport of Palmitoyl Coenzyme A, encoded by FABP1.
- ATP [endoplasmic reticulum] + H2O [endoplasmic reticulum] + W-hydroxyl arachidonic acid [endoplasmic reticulum] → ADP [endoplasmic reticulum] + H+ [endoplasmic reticulum] + Phosphate [endoplasmic reticulum] + W-hydroxyl arachidonic acid [cytosol]. Transport of W-Hydroxyl Arachidonic Acid, Intracellular, no gene assigned.
- Cortsn r [endoplasmic reticulum] ⇌ Cortsn r [cytosol]. Intracellular Transport of Cortisone, no gene assigned.
- Prostaglandin E2 [endoplasmic reticulum] ⇌ Prostaglandin E2 [cytosol]. Transport of Prostaglandin E2, Endoplasmatic Reticulum, no gene assigned.
- 5alpha-Cholest-7-en-3beta-ol [cytosol] ⇌ 5alpha-Cholest-7-en-3beta-ol [endoplasmic reticulum]. Transport of 5Alpha-Cholest-7-En-3Beta-Ol, Endoplasmatic Reticulum, no gene assigned.
- Ecgonine methyl ester [endoplasmic reticulum] ⇌ Ecgonine methyl ester [cytosol]. Transport of Succinic Semialdehyde, Mitochondrial, no gene assigned.
- 18 hydroxy arachidonic acid [endoplasmic reticulum] + ATP [endoplasmic reticulum] + H2O [endoplasmic reticulum] → 18 hydroxy arachidonic acid [cytosol] + ADP [endoplasmic reticulum] + H+ [endoplasmic reticulum] + Phosphate [endoplasmic reticulum]. Transport of 18 Hydroxy Arachidonic Acid, Endoplasmatic Reticulum, Active Transport, no gene assigned.
- Squalene [endoplasmic reticulum] → Squalene [cytosol]. Squalene endoplamic reticular transport, no gene assigned. MetaNetX MNXR104530.
- ATP [cytosol] + 16alpha-hydroxydehydroepiandrosterone [endoplasmic reticulum] + H2O [cytosol] → ADP [cytosol] + 16alpha-hydroxydehydroepiandrosterone [cytosol] + H+ [cytosol] + Phosphate [cytosol]. Transport of 16Alpha-Hydroxydehydroepiandrosterone, Endoplasmatic Reticulum, no gene assigned.
- 24-Hydroxycholesterol [endoplasmic reticulum] → 24-Hydroxycholesterol [cytosol]. Transport of (24S)-24-Hydroxycholesterol, Endoplasmatic Reticulum, within Lipoproteins, no gene assigned.
- 25-Hydroxycholesterol [endoplasmic reticulum] → 25-Hydroxycholesterol [cytosol]. Transport of 25-Hydroxycholesterol, Endoplasmatic Reticulum, within Lipoproteins, no gene assigned.
- W hydroxy testosterone; 19-Hydroxytestosterone [cytosol] ⇌ W hydroxy testosterone; 19-Hydroxytestosterone [endoplasmic reticulum]. Omega Hydroxy Testosterone Transport, no gene assigned.
- Dihydroceramide (homo sapiens) [cytosol] → Dihydroceramide (homo sapiens) [endoplasmic reticulum]. Dihydroceramide Transport, Endoplasmatic Reticulum, no gene assigned.
- Galactocerebroside (homo sapiens) [cytosol] ⇌ Galactocerebroside (homo sapiens) [endoplasmic reticulum]. Galactocerebroside Intracellular Transport, no gene assigned.
- Phosphatidylinositol (homo sapiens) [cytosol] ⇌ Phosphatidylinositol (homo sapiens) [endoplasmic reticulum]. HMR 0467, no gene assigned.
- Thromboxane-b2 [cytosol] ⇌ Thromboxane-b2 [endoplasmic reticulum]. HMR 1316, no gene assigned.
- Pregnenolone sulfate [cytosol] ⇌ Pregnenolone sulfate [endoplasmic reticulum]. HMR 7947, no gene assigned.
- Cholesterol sulfate [cytosol] ⇌ Cholesterol sulfate [endoplasmic reticulum]. HMR 7949, no gene assigned.
- 6-Phospho-D-gluconate [cytosol] ⇌ 6-Phospho-D-gluconate [endoplasmic reticulum]. HMR 3953, no gene assigned.
- Galactosyl glucosyl ceramide [endoplasmic reticulum] ⇌ Galactosyl glucosyl ceramide [cytosol]. HMR 9627, no gene assigned.
- Glycophosphatidylinositol (GPI) signal sequence (C-terminal peptide) [endoplasmic reticulum] ⇌ Glycophosphatidylinositol (GPI) signal sequence (C-terminal peptide) [cytosol]. HMR 9629, no gene assigned.
- Ethanolamine phosphate [endoplasmic reticulum] ⇌ Ethanolamine phosphate [cytosol]. HMR 9634, no gene assigned.
- D-glucurono-6,3-lactone [cytosol] ⇌ D-glucurono-6,3-lactone [endoplasmic reticulum]. D-glucurono-6,3-lactone transport, endoplasmic reticulum, no gene assigned. MetaNetX MNXR100149.
- D-Glucuronate [cytosol] → D-Glucuronate [endoplasmic reticulum]. Glucuronate endoplasmic reticular transport, no gene assigned. MetaNetX MNXR100235.
- L-Glutamate [cytosol] ⇌ L-Glutamate [endoplasmic reticulum]. Intracellular transport, no gene assigned. MetaNetX MNXR100301.
- Reduced glutathione [cytosol] ⇌ Reduced glutathione [endoplasmic reticulum]. Glutathione transport via diffusion, no gene assigned. MetaNetX MNXR100449.
- H+ [cytosol] ⇌ H+ [endoplasmic reticulum]. H transporter, endoplasmic reticulum, no gene assigned. Rhea 34980, 34981; MetaNetX MNXR100765.
- Leukotriene D4 ER [cytosol] ⇌ Leukotriene D4 ER [endoplasmic reticulum]. Leukotriene intracellular transport, no gene assigned. MetaNetX MNXR101047.
- Prostaglandin I2 [cytosol] ⇌ Prostaglandin I2 [endoplasmic reticulum]. Prostaglandin I2 transport (ER), no gene assigned. MetaNetX MNXR103207.
- Retinoate [cytosol] → Retinoate [endoplasmic reticulum]. Retinoic acid transport in ER, no gene assigned. MetaNetX MNXR103426.
- Sphinganine [endoplasmic reticulum] ⇌ Sphinganine [cytosol]. Sphinganine intracellular transport, no gene assigned. MetaNetX MNXR104483.
- Sphingosine 1-phosphate [cytosol] ⇌ Sphingosine 1-phosphate [endoplasmic reticulum]. Sphingosine-1-phosphate transport, no gene assigned. MetaNetX MNXR104490.
- 7-alpha,24(S)-Dihydroxycholesterol [endoplasmic reticulum] ⇌ 7-alpha,24(S)-Dihydroxycholesterol [cytosol]. 24 trihydroxy cholesterol transport, no gene assigned. MetaNetX MNXR105239.
- 7-alpha,27-Dihydroxycholesterol [endoplasmic reticulum] ⇌ 7-alpha,27-Dihydroxycholesterol [cytosol]. 27 trihydroxy cholesterol transport, no gene assigned. MetaNetX MNXR105241.
- Myo-Inositol [cytosol] → Myo-Inositol [endoplasmic reticulum]. Transport reaction, no gene assigned. Rhea 32867, 32869; MetaNetX MNXR100848.
- CMP [cytosol] ⇌ CMP [endoplasmic reticulum]. Postulated Transport Reaction, no gene assigned.
- Arachidonic acid [lysosome] → Arachidonic acid [endoplasmic reticulum]. Transport reaction, no gene assigned. MetaNetX MNXR95918.
- N-Acetyl-D-mannosamine [endoplasmic reticulum] → N-Acetyl-D-mannosamine [extracellular space]. Postulated transport reaction, no gene assigned. MetaNetX MNXR95277.
- Cholate c [cytosol] ⇌ Cholate c [endoplasmic reticulum]. Active transport, no gene assigned. MetaNetX MNXR105409.
- 3alpha,7alpha-Dihydroxy-5beta-cholestanate [cytosol] → 3alpha,7alpha-Dihydroxy-5beta-cholestanate [endoplasmic reticulum]. Transport reaction, no gene assigned. MetaNetX MNXR97377.
- Chenodeoxycholoyl coenzyme a [endoplasmic reticulum] ⇌ Chenodeoxycholoyl coenzyme a [cytosol]. Transport reaction, no gene assigned. MetaNetX MNXR105425.
- CDPcholine [cytosol] ⇌ CDPcholine [endoplasmic reticulum]. Vesicular transport, no gene assigned. MetaNetX MNXR105436.
- Hexadecenoate (n-C16:1) [lysosome] → Hexadecenoate (n-C16:1) [endoplasmic reticulum]. Vesicular transport, no gene assigned. MetaNetX MNXR99102.
- Linoleic coenzyme A [cytosol] ⇌ Linoleic coenzyme A [endoplasmic reticulum]. Transport reaction, no gene assigned. MetaNetX MNXR105455.
- Deoxycholoyl-CoA [endoplasmic reticulum] ⇌ Deoxycholoyl-CoA [cytosol]. HMR 9716, no gene assigned.
- 3alpha-Hydroxy-5beta-androstan-17-one [endoplasmic reticulum] + ATP [cytosol] + H2O [cytosol] → ADP [cytosol] + 3alpha-Hydroxy-5beta-androstan-17-one [cytosol] + H+ [cytosol] + Phosphate [cytosol]. Transport of 3Alpha-Hydroxy-5Beta-Androstan-17-One, Endoplasmatic Reticulum, no gene assigned.
- 3alpha-Hydroxy-5beta-androstan-17-one [cytosol] ⇌ 3alpha-Hydroxy-5beta-androstan-17-one [endoplasmic reticulum]. HMR 9177, no gene assigned.
- 7alpha-Hydroxycholest-4-en-3-one [cytosol] ⇌ 7alpha-Hydroxycholest-4-en-3-one [endoplasmic reticulum]. Lipid, flip-flop intracellular transport, no gene assigned. MetaNetX MNXR105234.
- ATP [endoplasmic reticulum] + H2O [endoplasmic reticulum] + 7alpha-Hydroxycholest-4-en-3-one [endoplasmic reticulum] → ADP [endoplasmic reticulum] + H+ [endoplasmic reticulum] + Phosphate [endoplasmic reticulum] + 7alpha-Hydroxycholest-4-en-3-one [cytosol]. Active transport, no gene assigned. MetaNetX MNXR105427.